Path2Models BMID000000140655: Styrene degradation
Organism: Synechococcus sp. (strain CC9311)
1 reaction and 1 gene.
The model assigns no subsystems; reactions are grouped by the KEGG pathway of their KEGG reaction, so a group may be only a fragment of its pathway. Arrows are two-way because the pipeline did not curate directions.

1. R05551 (MNXR55043_i), EC 3.5.1.4, 3.5.1.49
   H2O + acrylamide <=> acrylate + NH4(+)  (intracellular)
   Genes: MetaCyc_GIVP_1070_MONOMER
   KEGG R05551